Pathway: Nitrogen cycle - Dolichospermum flos-aquae
KEGG pathway dfs01310
Organism: Dolichospermum flos-aquae (Prokaryotes > Bacteria > Cyanobacteriota > Dolichospermum)
Derived from the reference map by orthology, which does not show that the pathway is active here.
Class: Pathway map

[Assimilatory nitrate reduction, nitrate => ammonia (module M00531, complete in this genome)]
1. Nitrate => Nitrite. Nitrite + H2O + 2 Oxidized ferredoxin <=> Nitrate + 2 Reduced ferredoxin (R00791, EC 1.7.7.2). Catalysed by ferredoxin-nitrate reductase: HGD76_17960.
2. Nitrite => Ammonia. Ammonia + 2 H2O + 6 Oxidized ferredoxin <=> Nitrite + 6 Reduced ferredoxin + 6 H+ (R00790, EC 1.7.7.1). Catalysed by ferredoxin-nitrite reductase: HGD76_17970, cobG (HGD76_18785).

[Further reactions]
* Nitrogen => Ammonia. 16 ATP + Nitrogen + 8 Reduced ferredoxin + 8 H+ + 16 H2O <=> 16 Orthophosphate + 16 ADP + 8 Oxidized ferredoxin + 2 Ammonia + Hydrogen (R05185, EC 1.18.6.1). Catalysed by nitrogenase molybdenum-iron protein alpha chain: nifD (HGD76_02260); nitrogenase molybdenum-iron protein beta chain: nifK (HGD76_02400).

[Modules complete in this genome]
* Assimilatory nitrate reduction, nitrate => ammonia (M00531)
